Purine metabolism in Clostridium perfringens (strain SM101 / Type A)
Subsystem of Path2Models BMID000000141369, a genome-scale metabolic model of Clostridium perfringens (strain SM101 / Type A). It holds 91 reactions and 111 genes.
The model assigns no subsystems; reactions are grouped by the KEGG pathway of their KEGG reaction, so a group may be only a fragment of its pathway. Arrows are two-way because the pipeline did not curate directions.

1. ATP:pyruvate 2-O-phosphotransferase (MNXR4545_i), EC 2.7.1.40
   pyruvate + ATP <-> H(+) + ADP + phosphoenolpyruvate  (intracellular)
   Genes: CPR_0342 or CPR_1103 or CPR_2116 or CPR_1939 or MetaCyc_GI76_361_MONOMER or MetaCyc_GI76_1118_MONOMER or MetaCyc_GI76_2127_MONOMER
   KEGG R00200

2. GTP:pyruvate 2-O-phosphotransferase (MNXR59149_i), EC 2.7.1.40
   H(+) + pyruvate + GTP <-> H(+) + GDP(2-) + phosphoenolpyruvate  (intracellular)
   Genes: CPR_0342 or CPR_1103 or CPR_2116 or CPR_1939
   KEGG R00430

3. 2'-Deoxyguanosine 5'-diphosphate:oxidized-thioredoxin 2'-oxidoreductase (MNXR55888_i), EC 1.17.4.1
   thioredoxin + GDP(2-) <-> thioredoxin disulfide + H2O + dGDP  (intracellular)
   Genes: CPR_2355 or CPR_2356
   KEGG R02019

4. ATP:dGMP phosphotransferase (MNXR55214_i), EC 2.7.4.12, 2.7.4.8
   dGDP + ADP <-> ATP + dGMP(2-)  (intracellular)
   Genes: CPR_1719
   KEGG R02090

5. 2'-Deoxyguanosine 5'-triphosphate diphosphohydrolase (MNXR3894_i), EC 3.5.4.25, 3.6.1.-, 3.6.1.19, 3.6.1.23, 3.6.1.55, 3.6.1.56
   H2O + dGTP(3-) <-> H(+) + diphosphate(3-) + dGMP(2-)  (intracellular)
   Genes: CPR_2239
   KEGG R01855

6. 5-phosphoribosylamine:diphosphate phospho-alpha-D-ribosyltransferase (glutamate-amidating) (MNXR55597_i), EC 2.4.2.14
   H2O + L-glutamine zwitterion + 5-phosphoribosyl diphosphate <-> diphosphate(3-) + 5-phosphonato-D-ribosylaminium(1-) + L-glutamate  (intracellular)
   Genes: CPR_0672 or MetaCyc_GI76_692_MONOMER
   KEGG R01072

7. Xanthosine-5'-phosphate:L-glutamine amido-ligase (AMP-forming) (MNXR32727_i), EC 6.3.4.1, 6.3.5.2
   H2O + 5'-xanthylate(2-) + ATP + L-glutamine zwitterion <-> 2 H(+) + diphosphate(3-) + GMP(3-) + AMP + L-glutamate  (intracellular)
   Genes: CPR_2260 or MetaCyc_GI76_2274_MONOMER
   KEGG R01231

8. 5'-Phosphoribosylformylglycinamide:L-glutamine amido-ligase (ADP-forming) (MNXR55855_i), EC 6.3.5.3
   H2O + ATP + L-glutamine zwitterion + N(2)-formyl-N(1)-(5-phospho-D-ribosyl)glycinamide(2-) <-> H(+) + 2-(Formamido)-N1-(5-prime-phosphoribosyl)acetamidine + ADP + L-glutamate + phosphate  (intracellular)
   Genes: CPR_0669 or MetaCyc_GI76_689_MONOMER
   KEGG R04463

9. 2-(Formamido)-N1-(5-phosphoribosyl)acetamidine cyclo-ligase (ADP-forming) (MNXR55853_i), EC 6.3.3.1
   H(+) + ATP + 2-(Formamido)-N1-(5-prime-phosphoribosyl)acetamidine <-> H(+) + 5-amino-1-(5-phosphonato-D-ribosyl)imidazol-3-ium + ADP + phosphate  (intracellular)
   Genes: CPR_0673 or MetaCyc_GI76_693_MONOMER
   KEGG R04208

10. 5-amino-1-(5-phospho-D-ribosyl)imidazole:carbon-dioxide ligase (ADP-forming) (MNXR590_i), EC 6.3.4.18
   2 H(+) + 5-carboxylatoamino-1-(5-O-phosphonato-D-ribosyl)imidazole(3-) + ADP + phosphate <-> ATP + 5-amino-1-(5-phosphonato-D-ribosyl)imidazol-3-ium + bicarbonate  (intracellular)
   KEGG R07404

11. 1-(5-phospho-D-ribosyl)-5-amino-4-imidazolecarboxylate carboxy-lyase (MNXR592_i), EC 4.1.1.21
   2 H(+) + 5-amino-1-(5-phosphonato-D-ribosyl)imidazole-4-carboxylate <-> CO(2) + 5-amino-1-(5-phosphonato-D-ribosyl)imidazol-3-ium  (intracellular)
   Genes: MetaCyc_GI76_690_MONOMER
   KEGG R04209

12. ATP:carbamate phosphotransferase (MNXR1064_i), EC 2.7.2.2
   2 H(+) + carbamoyl phosphate(2-) + ADP <-> CO(2) + NH4(+) + ATP  (intracellular)
   Genes: CPR_0160 or MetaCyc_GI76_175_MONOMER
   KEGG R00150

13. R04732 (MNXR56368_i), EC 4.1.1.-
   H(+) + CO(2) + 4-aminoimidazole <-> H(+) + 5-Amino-4-imidazole carboxylate  (intracellular)
   KEGG R04732

14. R04857 (MNXR56136_i), EC 3.5.3.-
   H(+) + H(+) + H2O + 4-ureido-5-imidazole carboxylate <-> CO(2) + NH4(+) + 5-Amino-4-imidazole carboxylate  (intracellular)
   KEGG R04857

15. Deoxyadenosine aminohydrolase (MNXR1403_i), EC 3.5.4.17, 3.5.4.4
   H(+) + H2O + 2'-deoxyadenosine <-> NH4(+) + 2'-deoxyinosine  (intracellular)
   Genes: CPR_2515 or MetaCyc_GI76_2532_MONOMER
   KEGG R02556

16. Deoxyinosine:orthophosphate ribosyltransferase (MNXR4527_i), EC 2.4.2.1, 2.4.2.4
   hypoxanthine + 2-deoxy-alpha-D-ribose 1-phosphate(2-) <-> phosphate + 2'-deoxyinosine  (intracellular)
   Genes: CPR_1391 or CPR_2504
   KEGG R02748

17. Adenosine aminohydrolase (MNXR466_i), EC 3.5.4.4
   H(+) + H2O + adenosine <-> NH4(+) + inosine  (intracellular)
   Genes: CPR_2515 or MetaCyc_GI76_2532_MONOMER
   KEGG R01560

18. inosine:phosphate alpha-D-ribosyltransferase (MNXR4526_i), EC 2.4.2.1, 2.4.2.15, 2.4.2.44
   hypoxanthine + alpha-D-ribose 1-phosphate(2-) <-> inosine + phosphate  (intracellular)
   Genes: CPR_1391 or CPR_2504
   KEGG R01863

19. Inosine ribohydrolase (MNXR56144_i), EC 3.2.2.1, 3.2.2.2, 3.2.2.8
   H2O + inosine <-> hypoxanthine + beta-D-ribose  (intracellular)
   Genes: CPR_1971
   KEGG R01770

20. Adenosine ribohydrolase (MNXR56080_i), EC 3.2.2.1, 3.2.2.7, 3.2.2.8
   H2O + adenosine <-> adenine + beta-D-ribose  (intracellular)
   Genes: CPR_1971 or CPR_1391 or CPR_2504
   KEGG R01245

21. Guanosine ribohydrolase (MNXR56161_i), EC 3.2.2.1, 3.2.2.2, 3.2.2.8
   H2O + guanosine <-> guanine + beta-D-ribose  (intracellular)
   Genes: CPR_1971
   KEGG R01677

22. Xanthosine ribohydrolase (MNXR56361_i), EC 3.2.2.1
   H2O + xanthosine <-> 9H-xanthine + beta-D-ribose  (intracellular)
   Genes: CPR_1971
   KEGG R02143

23. Xanthosine:orthophosphate ribosyltransferase (MNXR4528_i), EC 2.4.2.-, 2.4.2.1
   9H-xanthine + alpha-D-ribose 1-phosphate(2-) <-> xanthosine + phosphate  (intracellular)
   Genes: CPR_1391 or CPR_2504 or MetaCyc_GI76_1404_MONOMER or MetaCyc_GI76_2521_MONOMER
   KEGG R02297

24. Xanthosine 5'-phosphate phosphohydrolase (MNXR3872_i), EC 3.1.3.5
   H2O + 5'-xanthylate(2-) <-> xanthosine + phosphate  (intracellular)
   Genes: MetaCyc_GI76_203_MONOMER
   KEGG R02719

25. XMP:pyrophosphate phosphoribosyltransferase (MNXR56050_i), EC 2.4.2.22, 2.4.2.8
   9H-xanthine + 5-phosphoribosyl diphosphate <-> diphosphate(3-) + 5'-xanthylate(2-)  (intracellular)
   Genes: CPR_1928 or CPR_2473 or CPR_0313 or CPR_1287 or MetaCyc_GI76_333_MONOMER or MetaCyc_GI76_1302_MONOMER
   KEGG R02142

26. ATP diphosphate-lyase (cyclizing; 3',5'-cyclic-AMP-forming) (MNXR485_i), EC 4.6.1.1
   ATP <-> diphosphate(3-) + 3',5'-cyclic AMP(1-)  (intracellular)
   Genes: CPR_1352 or MetaCyc_GI76_1365_MONOMER
   KEGG R00089

27. ATP:polynucleotide adenylyltransferase (MNXR59150_i), EC 2.7.7.19, 2.7.7.48, 2.7.7.6
   ATP + A 3'-phosphopolynucleotide <-> diphosphate(3-) + A 3'-phosphopolynucleotide  (intracellular)
   Genes: CPR_1718 or CPR_2370 or CPR_2407 or CPR_2408
   KEGG R00435

28. polyribonucleotide:phosphate adenylyltransferase (MNXR59152_i), EC 2.7.7.8
   A 3'-phosphopolynucleotide + phosphate <-> A 3'-phosphopolynucleotide + ADP  (intracellular)
   Genes: CPR_1652
   KEGG R00437

29. polyribonucleotide:phosphate guanylyltransferase (MNXR59154_i), EC 2.7.7.8
   A 3'-phosphopolynucleotide + phosphate <-> GDP(2-) + A 3'-phosphopolynucleotide  (intracellular)
   Genes: CPR_1652
   KEGG R00439

30. GTP:RNA guanylyltransferase (DNA-directed) (MNXR59156_i), EC 2.7.7.48, 2.7.7.6
   A 3'-phosphopolynucleotide + GTP <-> diphosphate(3-) + A 3'-phosphopolynucleotide  (intracellular)
   Genes: CPR_1718 or CPR_2370 or CPR_2407 or CPR_2408
   KEGG R00441

31. Deoxyadenosine 5'-triphosphate:DNA deoxynucleotidyltransferase (DNA-directed) (MNXR14582_i), EC 2.7.7.7
   diphosphate(3-) + DNA <-> dATP + DNA  (intracellular)
   Genes: CPR_0002 or CPR_0055 or CPR_0339 or CPR_0340 or CPR_1394 or CPR_1638 or CPR_1663 or CPR_1962 or CPR_2015 or CPR_2444
   KEGG R00375

32. 2'-Deoxyadenosine 5'-triphosphate:oxydized-thioredoxin 2'-oxidoreductase (MNXR4645_i), EC 1.17.4.2
   thioredoxin + ATP <-> thioredoxin disulfide + H2O + dATP  (intracellular)
   Genes: CPR_2516
   KEGG R02014

33. ATP:dADP phosphotransferase (MNXR55765_i), EC 2.7.4.6
   ATP + dADP <-> dATP + ADP  (intracellular)
   Genes: CPR_1939 or CPR_0342 or CPR_1103 or CPR_2116 or MetaCyc_GI76_1950_MONOMER
   KEGG R01137

34. dATP:pyruvate 2-O-phosphotransferase (MNXR59224_i), EC 2.7.1.40
   pyruvate + dATP <-> H(+) + dADP + phosphoenolpyruvate  (intracellular)
   Genes: CPR_0342 or CPR_1103 or CPR_2116 or CPR_1939
   KEGG R01138

35. 2'-Deoxyadenosine 5'-diphosphate:oxidized-thioredoxin 2'-oxidoreductase (MNXR55886_i), EC 1.17.4.1
   thioredoxin + ADP <-> thioredoxin disulfide + H2O + dADP  (intracellular)
   Genes: CPR_2355 or CPR_2356 or MetaCyc_GI76_2369_MONOMER or MetaCyc_GI76_2370_MONOMER
   KEGG R02017

36. ATP:dAMP phosphotransferase (MNXR55198_i), EC 2.7.4.11, 2.7.4.3
   dADP + ADP <-> ATP + dAMP  (intracellular)
   Genes: CPR_2378
   KEGG R01547

37. 2'-Deoxyguanosine 5'-triphosphate:oxydized-thioredoxin 2'-oxidoreductase (MNXR4647_i), EC 1.17.4.2
   thioredoxin + GTP <-> thioredoxin disulfide + H2O + dGTP(3-)  (intracellular)
   Genes: CPR_2516
   KEGG R02020

38. ATP:dGDP phosphotransferase (MNXR55762_i), EC 2.7.4.6
   H(+) + ATP + dGDP <-> dGTP(3-) + ADP  (intracellular)
   Genes: CPR_1939 or CPR_0342 or CPR_1103 or CPR_2116 or MetaCyc_GI76_1950_MONOMER
   KEGG R01857

39. Deoxyguanosine 5'-triphosphate:DNA deoxynucleotidyltransferase (DNA-directed) (MNXR14583_i), EC 2.7.7.7
   diphosphate(3-) + DNA <-> dGTP(3-) + DNA  (intracellular)
   Genes: CPR_0002 or CPR_0055 or CPR_0339 or CPR_0340 or CPR_1394 or CPR_1638 or CPR_1663 or CPR_1962 or CPR_2015 or CPR_2444
   KEGG R00376

40. dGTP triphosphohydrolase (MNXR3905_i), EC 3.1.5.1
   H2O + dGTP(3-) <-> H(+) + triphosphate(4-) + 2'-deoxyguanosine  (intracellular)
   Genes: CPR_1977
   KEGG R01856

41. Deoxyguanosine:orthophosphate ribosyltransferase (MNXR4525_i), EC 2.4.2.1, 2.4.2.4
   guanine + 2-deoxy-alpha-D-ribose 1-phosphate(2-) <-> 2'-deoxyguanosine + phosphate  (intracellular)
   Genes: CPR_1391 or CPR_2504
   KEGG R01969

42. dGTP:pyruvate 2-O-phosphotransferase (MNXR59293_i), EC 2.7.1.40
   pyruvate + dGTP(3-) <-> H(+) + dGDP + phosphoenolpyruvate  (intracellular)
   Genes: CPR_0342 or CPR_1103 or CPR_2116 or CPR_1939
   KEGG R01858

43. AMP:diphosphate phospho-D-ribosyltransferase (MNXR54984_i), EC 2.4.2.7, 2.4.2.8
   adenine + 5-phosphoribosyl diphosphate <-> diphosphate(3-) + AMP  (intracellular)
   Genes: CPR_1905 or MetaCyc_GI76_1916_MONOMER
   KEGG R00190

44. Xanthosine-5'-phosphate:ammonia ligase (AMP-forming) (MNXR2788_i), EC 6.3.4.1, 6.3.5.2
   2 H(+) + diphosphate(3-) + GMP(3-) + AMP <-> NH4(+) + 5'-xanthylate(2-) + ATP  (intracellular)
   Genes: CPR_2260 or MetaCyc_GI76_2274_MONOMER
   KEGG R01230

45. Guanine aminohydrolase (MNXR2844_i), EC 3.5.4.3
   H(+) + H2O + guanine <-> NH4(+) + 9H-xanthine  (intracellular)
   KEGG R01676

46. hypoxanthine:NAD+ oxidoreductase (MNXR3054_i), EC 1.1.1.204, 1.17.1.4
   H2O + hypoxanthine + NAD(+) <-> H(+) + NADH(2-) + 9H-xanthine  (intracellular)
   KEGG R01768

47. IMP:NAD+ oxidoreductase (MNXR3100_i), EC 1.1.1.205
   H(+) + NADH(2-) + 5'-xanthylate(2-) <-> IMP(2-) + H2O + NAD(+)  (intracellular)
   Genes: CPR_2261 or MetaCyc_GI76_2275_MONOMER
   KEGG R01130

48. IMP:L-aspartate ligase (GDP-forming) (MNXR54990_i), EC 6.3.4.4
   H(+) + IMP(2-) + L-aspartate(1-) + GTP <-> 2 H(+) + GDP(2-) + N(6)-(1,2-dicarboxylatoethyl)-AMP(4-) + phosphate  (intracellular)
   Genes: CPR_2641 or MetaCyc_GI76_2658_MONOMER
   KEGG R01135

49. N6-(1,2-dicarboxyethyl)AMP AMP-lyase (fumarate-forming) (MNXR514_i), EC 4.3.2.2
   AMP + fumarate(2-) <-> N(6)-(1,2-dicarboxylatoethyl)-AMP(4-)  (intracellular)
   Genes: CPR_1640 or MetaCyc_GI76_1651_MONOMER
   KEGG R01083

50. ATP:GMP phosphotransferase (MNXR55568_i), EC 2.7.4.8
   H(+) + GMP(3-) + ATP <-> GDP(2-) + ADP  (intracellular)
   Genes: CPR_1719 or MetaCyc_GI76_1730_MONOMER
   KEGG R00332

51. ATP:GDP phosphotransferase (MNXR55757_i), EC 2.7.4.6, 2.7.4.8
   H(+) + GTP + ADP <-> ATP + GDP(2-)  (intracellular)
   Genes: CPR_1939 or CPR_0342 or CPR_1103 or CPR_2116 or MetaCyc_GI76_1950_MONOMER
   KEGG R00330

52. GTP phosphohydrolase (MNXR55786_i), EC 3.6.1.15, 3.6.1.3, 3.6.1.5, 3.6.5.-, 3.6.5.1, 3.6.5.2, 3.6.5.3, 3.6.5.4, 3.6.5.5, 3.6.5.6, 3.6.5.n1
   H(+) + H2O + GTP <-> H(+) + GDP(2-) + phosphate  (intracellular)
   Genes: MetaCyc_GI76_2415_MONOMER or MetaCyc_GI76_2429_MONOMER or MetaCyc_GI76_2105_MONOMER
   KEGG R00335

53. guanosine-3',5'-bis(diphosphate) 3'-diphosphohydrolase (MNXR55843_i), EC 3.1.7.2
   H(+) + guanosine 3',5'-bis(diphosphate) + H2O <-> diphosphate(3-) + GDP(2-)  (intracellular)
   Genes: MetaCyc_GI76_1915_MONOMER
   KEGG R00336

54. IMP:diphosphate phospho-D-ribosyltransferase (MNXR55640_i), EC 2.4.2.8
   hypoxanthine + 5-phosphoribosyl diphosphate <-> diphosphate(3-) + IMP(2-)  (intracellular)
   Genes: CPR_1928 or CPR_2473 or MetaCyc_GI76_1939_MONOMER or MetaCyc_GI76_2490_MONOMER
   KEGG R01132

55. Inosine 5'-triphosphate pyrophosphohydrolase (MNXR3904_i), EC 3.6.1.-, 3.6.1.19, 3.6.1.8
   H2O + ITP(3-) <-> H(+) + diphosphate(3-) + IMP(2-)  (intracellular)
   Genes: CPR_2239
   KEGG R00720

56. IMP 1,2-hydrolase (decyclizing) (MNXR3099_i), EC 2.1.2.3, 3.5.4.10
   IMP(2-) + H2O <-> 5-formamido-1-(5-phospho-D-ribosyl)imidazole-4-carboxamide(2-)  (intracellular)
   Genes: CPR_0675 or MetaCyc_GI76_695_MONOMER
   KEGG R01127

57. 10-Formyltetrahydrofolate:5'-phosphoribosyl-5-amino-4-imidazolecarboxamide formyltransferase (MNXR588_i), EC 2.1.2.3
   10-formyltetrahydrofolate(2-) + 5-amino-1-(5-phospho-D-ribosyl)imidazole-4-carboxamide(2-) <-> 5-formamido-1-(5-phospho-D-ribosyl)imidazole-4-carboxamide(2-) + (6S)-5,6,7,8-tetrahydrofolate  (intracellular)
   Genes: CPR_0675 or CPR_0674 or CPR_2471 or MetaCyc_GI76_695_MONOMER
   KEGG R04560

58. 5-formaminoimidazole-4-carboxamide-1-beta-D-ribofuranosyl 5'-monophosphate synthetase (MNXR589_i), EC 6.3.4.-
   ATP + 5-amino-1-(5-phospho-D-ribosyl)imidazole-4-carboxamide(2-) + formate <-> 5-formamido-1-(5-phospho-D-ribosyl)imidazole-4-carboxamide(2-) + ADP + phosphate  (intracellular)
   Genes: CPR_0675
   KEGG R06975

59. 10-Formyltetrahydrofolate:5'-phosphoribosylglycinamide formyltransferase (MNXR2551_i), EC 2.1.2.2
   H(+) + N(2)-formyl-N(1)-(5-phospho-D-ribosyl)glycinamide(2-) + (6S)-5,6,7,8-tetrahydrofolate <-> 10-formyltetrahydrofolate(2-) + N(1)-(5-phospho-D-ribosyl)glycinamide(1-)  (intracellular)
   Genes: CPR_0674 or CPR_0675 or CPR_2471 or MetaCyc_GI76_694_MONOMER
   KEGG R04325

60. 5-Phospho-D-ribosylamine:glycine ligase (ADP-forming) (MNXR4421_i), EC 6.3.4.13
   H(+) + N(1)-(5-phospho-D-ribosyl)glycinamide(1-) + ADP + phosphate <-> glycine + ATP + 5-phosphonato-D-ribosylaminium(1-)  (intracellular)
   Genes: CPR_0676 or MetaCyc_GI76_696_MONOMER
   KEGG R04144

61. 5-Formiminotetrahydrofolate:glycine N-formiminotransferase (MNXR6198_i), EC 2.1.2.4
   glycine + 5-formimidoyltetrahydrofolate(2-) <-> N-formimidoylglycine zwitterion + (6S)-5,6,7,8-tetrahydrofolate  (intracellular)
   Genes: MetaCyc_GI76_486_MONOMER
   KEGG R02729

62. 5'-Inosinate phosphoribohydrolase (MNXR56494_i), EC 3.2.2.12
   hypoxanthine + D-ribose 5-phosphate <-> IMP(2-) + H2O  (intracellular)
   Genes: CPR_1928 or CPR_2473
   KEGG R01128

63. Inosine 5'-monophosphate phosphohydrolase (MNXR3873_i), EC 3.1.3.1, 3.1.3.31, 3.1.3.5
   inosine + phosphate <-> IMP(2-) + H2O  (intracellular)
   Genes: MetaCyc_GI76_203_MONOMER
   KEGG R01126

64. GMP:diphosphate 5-phospho-alpha-D-ribosyltransferase (MNXR55611_i), EC 2.4.2.22, 2.4.2.7, 2.4.2.8
   guanine + 5-phosphoribosyl diphosphate <-> diphosphate(3-) + GMP(3-)  (intracellular)
   Genes: CPR_1928 or CPR_2473 or CPR_0313 or CPR_1287 or CPR_1905 or MetaCyc_GI76_1939_MONOMER or MetaCyc_GI76_2490_MONOMER
   KEGG R01229

65. GTP diphosphohydrolase (diphosphate-forming) (MNXR3897_i), EC 3.5.4.25, 3.6.1.19, 3.6.1.55, 3.6.1.8, 3.6.1.9
   H2O + GTP <-> H(+) + diphosphate(3-) + GMP(3-)  (intracellular)
   Genes: CPR_2239
   KEGG R00426

66. Guanosine 5'-monophosphate phosphohydrolase (MNXR3882_i), EC 3.1.3.1, 3.1.3.2, 3.1.3.25, 3.1.3.31, 3.1.3.5, 3.1.3.6, 3.6.1.11
   guanosine + phosphate <-> GMP(3-) + H2O  (intracellular)
   Genes: MetaCyc_GI76_203_MONOMER
   KEGG R01227

67. XTP pyrophosphohydrolase (MNXR3896_i), EC 3.6.1.-, 3.6.1.19
   H(+) + diphosphate(3-) + 5'-xanthylate(2-) <-> XTP(3-) + H2O  (intracellular)
   Genes: CPR_2239
   KEGG R02720

68. 2'-Deoxyinosine-5'-triphosphate pyrophosphohydrolase (MNXR55792_i), EC 3.6.1.-, 3.6.1.19
   dITP + H2O <-> H(+) + diphosphate(3-) + dIMP  (intracellular)
   Genes: CPR_2239
   KEGG R03531

69. GTP diphosphate-lyase (cyclizing; 3',5'-cyclic-GMP-forming) (MNXR2843_i), EC 4.6.1.1, 4.6.1.2
   diphosphate(3-) + 3',5'-cyclic GMP(1-) <-> GTP  (intracellular)
   Genes: CPR_1352
   KEGG R00434

70. 1-(5'-Phosphoribosyl)-5-amino-4-imidazolecarboxamide:pyrophosphate phosphoribosyltransferase (MNXR54985_i), EC 2.4.2.7
   5-phosphoribosyl diphosphate + 5-amino-4-imidazolecarboxyamide <-> diphosphate(3-) + 5-amino-1-(5-phospho-D-ribosyl)imidazole-4-carboxamide(2-)  (intracellular)
   Genes: CPR_1905
   KEGG R04378

71. 1-(5'-Phosphoribosyl)-5-amino-4-(N-succinocarboxamide)-imidazole AMP-lyase (MNXR515_i), EC 4.3.2.2
   (2S)-2-[5-amino-1-(5-O-phosphonato-beta-D-ribosyl)imidazole-4-carboxamido]succinate <-> 5-amino-1-(5-phospho-D-ribosyl)imidazole-4-carboxamide(2-) + fumarate(2-)  (intracellular)
   Genes: CPR_1640 or MetaCyc_GI76_1651_MONOMER
   KEGG R04559

72. ATP:sulfate adenylyltransferase (MNXR4764_i), EC 2.7.7.4
   H(+) + ATP + sulfate <-> diphosphate(3-) + adenosine 5'-phosphosulfate  (intracellular)
   KEGG R00529

73. R02141 (MNXR56288_i), EC 3.5.2.-
   H(+) + 4-ureido-5-imidazole carboxylate <-> 9H-xanthine + H2O  (intracellular)
   KEGG R02141

74. guanosine:phosphate alpha-D-ribosyltransferase (MNXR4524_i), EC 2.4.2.1, 2.4.2.15
   guanine + alpha-D-ribose 1-phosphate(2-) <-> guanosine + phosphate  (intracellular)
   Genes: CPR_1391 or CPR_2504 or MetaCyc_GI76_1404_MONOMER or MetaCyc_GI76_2521_MONOMER
   KEGG R02147

75. Adenosine:phosphate alpha-D-ribosyltransferase (MNXR4522_i), EC 2.4.2.1, 2.4.2.28
   adenosine + phosphate <-> adenine + alpha-D-ribose 1-phosphate(2-)  (intracellular)
   Genes: CPR_1391 or CPR_2504 or CPR_1971
   KEGG R01561

76. Deoxyadenosine:orthophosphate ribosyltransferase (MNXR4523_i), EC 2.4.2.1, 2.4.2.4
   adenine + 2-deoxy-alpha-D-ribose 1-phosphate(2-) <-> 2'-deoxyadenosine + phosphate  (intracellular)
   Genes: CPR_1391 or CPR_2504
   KEGG R02557

77. D-Ribose 1,5-phosphomutase (MNXR55844_i), EC 5.4.2.2, 5.4.2.7
   alpha-D-ribose 1-phosphate(2-) <-> D-ribose 5-phosphate  (intracellular)
   Genes: CPR_0371 or CPR_1841 or MetaCyc_GI76_390_MONOMER
   KEGG R01057

78. ATP:D-ribose-5-phosphate diphosphotransferase (MNXR55861_i), EC 2.7.6.1
   H(+) + AMP + 5-phosphoribosyl diphosphate <-> ATP + D-ribose 5-phosphate  (intracellular)
   Genes: CPR_1519 or CPR_2498 or MetaCyc_GI76_1531_MONOMER or MetaCyc_GI76_2515_MONOMER
   KEGG R01049

79. ADP-ribose ribophosphohydrolase (MNXR54983_i), EC 3.6.1.-, 3.6.1.13, 3.6.1.21, 3.6.1.53
   H2O + ADP-D-ribose <-> 2 H(+) + AMP + D-ribose 5-phosphate  (intracellular)
   Genes: CPR_1779 or MetaCyc_GI76_1790_MONOMER
   KEGG R01054

80. 1-(5-Phosphoribosyl)-5-amino-4-carboxyimidazole:L-aspartate ligase (ADP-forming) (MNXR4425_i), EC 6.3.2.6
   H(+) + (2S)-2-[5-amino-1-(5-O-phosphonato-beta-D-ribosyl)imidazole-4-carboxamido]succinate + ADP + phosphate <-> ATP + L-aspartate(1-) + 5-amino-1-(5-phosphonato-D-ribosyl)imidazole-4-carboxylate  (intracellular)
   Genes: CPR_0671 or MetaCyc_GI76_691_MONOMER
   KEGG R04591

81. 5-carboxyamino-1-(5-phospho-D-ribosyl)imidazole carboxymutase (MNXR591_i), EC 5.4.99.18
   5-amino-1-(5-phosphonato-D-ribosyl)imidazole-4-carboxylate <-> 5-carboxylatoamino-1-(5-O-phosphonato-D-ribosyl)imidazole(3-)  (intracellular)
   Genes: CPR_0670 or MetaCyc_GI76_690_MONOMER
   KEGG R07405

82. ATP:ADP phosphatransferase (MNXR883_i), EC 2.4.2.12, 2.7.4.6, 3.6.4.10
   ATP + ADP <-> ATP + ADP  (intracellular)
   Genes: CPR_1939 or CPR_0342 or CPR_1103 or CPR_2116
   KEGG R00124

83. ATP:AMP phosphotransferase (MNXR479_i), EC 2.7.4.3
   AMP + ATP <-> 2 ADP  (intracellular)
   Genes: CPR_2378 or MetaCyc_GI76_2391_MONOMER
   KEGG R00127

84. ATP:IDP phosphotransferase (MNXR55766_i), EC 2.7.4.6
   H(+) + ATP + IDP <-> ITP(3-) + ADP  (intracellular)
   Genes: CPR_1939
   KEGG R00722

85. guanosine 3'-diphosphate 5'-triphosphate 5'-phosphohydrolase (MNXR55609_i), EC 3.6.1.11, 3.6.1.40
   2 H(+) + guanosine 3',5'-bis(diphosphate) + phosphate <-> H(+) + guanosine 3'-diphosphate 5'-triphosphate + H2O  (intracellular)
   Genes: CPR_1634 or MetaCyc_GI76_1645_MONOMER
   KEGG R03409

86. ATP:GTP 3'-diphosphotransferase (MNXR55610_i), EC 2.7.6.5
   H(+) + AMP + guanosine 3'-diphosphate 5'-triphosphate <-> ATP + GTP  (intracellular)
   Genes: CPR_0621 or CPR_1904 or MetaCyc_GI76_1915_MONOMER
   KEGG R00429

87. ATP:dIDP phosphotransferase (MNXR55758_i), EC 2.7.4.6
   dIDP + ATP <-> dITP + ADP  (intracellular)
   Genes: CPR_1939
   KEGG R03530

88. ATP phosphohydrolase (MNXR892_i), EC 3.6.3.6
   H2O + ATP <-> H(+) + ADP + phosphate  (intracellular)
   Genes: CPR_1607 or CPR_1608 or CPR_1609 or CPR_1610 or CPR_1611 or CPR_1612 or CPR_1613 or CPR_1614 or MetaCyc_GI76_1004_MONOMER or MetaCyc_GI76_368_MONOMER or MetaCyc_GI76_369_MONOMER or MetaCyc_GI76_2732_MONOMER
   KEGG R00086

89. Carbamoyl-phosphate:oxamate carbamoyltransferase (MNXR4001_i), EC 2.1.3.5
   oxalurate + phosphate <-> carbamoyl phosphate(2-) + oxamate  (intracellular)
   KEGG R02937

90. (S)-Ureidoglycolate:NADP+ oxidoreductase (MNXR6856_i), EC 1.1.1.154
   H(+) + oxalurate + NADPH <-> (-)-ureidoglycolate + NADP(+)  (intracellular)
   KEGG R02936

91. Adenosine 5'-monophosphate phosphohydrolase (MNXR3880_i), EC 3.1.3.1, 3.1.3.2, 3.1.3.31, 3.1.3.5, 3.1.3.6, 3.6.1.11, 3.6.1.5, 3.6.1.9
   adenosine + phosphate <-> AMP + H2O  (intracellular)
   Genes: MetaCyc_GI76_203_MONOMER
   KEGG R00183